EMBL GEMs Acinetobacter junii 65: Methylglyoxal Metabolism
Organism: Acinetobacter junii 65
5 reactions and 6 genes.
The model file names no subsystems; reactions are grouped by the subsystem or pathway that their identifiers have in BiGG, VMH, KEGG or MetaCyc, so a group may be only a fragment of its pathway.

1. Methylglyoxal synthase (MGSA), EC 4.2.3.3
   Dihydroxyacetone phosphate → Methylglyoxal + Phosphate  (cytosol)
   Genes: WP_075696712.1 (can also be spontaneous)

2. Aldose reductase (methylglyoxal) (ALR2), EC 1.1.1.-
   H+ + Methylglyoxal + Nicotinamide adenine dinucleotide phosphate - reduced → Acetol + Nicotinamide adenine dinucleotide phosphate  (cytosol)
   Genes: WP_075695985.1

3. L-Lactaldehyde:NADP+ 1-oxidoreductase (LALDO3), EC 1.2.1.49
   H+ + Methylglyoxal + Nicotinamide adenine dinucleotide phosphate - reduced → L-Lactaldehyde + Nicotinamide adenine dinucleotide phosphate  (cytosol)
   Genes: WP_075696169.1

4. Lactoylglutathione lyase (LGTHL), EC 4.4.1.5
   Reduced glutathione + Methylglyoxal → (R)-S-Lactoylglutathione  (cytosol)
   Genes: gloA

5. Hydroxyacylglutathione hydrolase (GLYOX), EC 3.1.2.6
   H2O + (R)-S-Lactoylglutathione → Reduced glutathione + H+ + D-Lactate  (cytosol)
   Genes: WP_004959326.1 or WP_004962988.1